Porphyrin and chlorophyll metabolism in Clostridium baratii str. Sullivan
Subsystem of 1415775.6 (emmamglass/Bacterial_Pathogens_GENRE_Database), a genome-scale metabolic model of Clostridium baratii str. Sullivan. It holds 46 reactions and 60 genes.
The model file names no subsystems; reactions are grouped by the subsystem or pathway that their identifiers have in BiGG, VMH, KEGG or MetaCyc, so a group may be only a fragment of its pathway.
The model names genes by KEGG entries, such as mvc:MSVAZ_0811. These are probably homologs, not this organism's own genes.

- Mg-Protoporphyrin IX 13-monomethyl ester + H2O + A ⇌ 13(1)-Hydroxy-Mg-protoporphyrin IX 13-monomethyl ester + AH2 in the cytosol. rxn11665, encoded by mvc:MSVAZ_0811 or ome:OLMES_2673 or pdu:PDUR_02490 or mez:Mtc_0921 or kur:ASO14_2310 or mpl:Mpal_0643 or dti:Desti_0268 or paeb:NCGM1900_6103.
- 13(1)-Hydroxy-Mg-protoporphyrin IX 13-monomethyl ester + A ⇌ 13(1)-Oxo-Mg-protoporphyrin IX 13-monomethyl ester + AH2 in the cytosol. rxn11666, encoded by mvc:MSVAZ_0811 or ome:OLMES_2673 or pdu:PDUR_02490 or mez:Mtc_0921 or kur:ASO14_2310 or mpl:Mpal_0643 or dti:Desti_0268 or paeb:NCGM1900_6103.
- 13(1)-Oxo-Mg-protoporphyrin IX 13-monomethyl ester + A ⇌ Divinylprotochlorophyllide + AH2 in the cytosol. rxn11667, encoded by mvc:MSVAZ_0811 or ome:OLMES_2673 or pdu:PDUR_02490 or mez:Mtc_0921 or kur:ASO14_2310 or mpl:Mpal_0643 or dti:Desti_0268 or paeb:NCGM1900_6103.
- Precorrin 6B + 2 S-Adenosyl-L-methionine ⇌ Precorrin 8 + CO2 + 2 S-Adenosyl-homocysteine + 2 H+ in the cytosol. S-Adenosyl-L-Methionine:1-Precorrin-6Y C5,15-Methyltransferase (C-12-Decarboxylating) (EC 2.1.1.132), encoded by ctc:CTC_00734.
- Precorrin 3B + S-Adenosyl-L-methionine ⇌ Precorrin 4 + S-Adenosyl-homocysteine + 2 H+ in the cytosol. S-Adenosyl-L-methionine:precorrin-3B C17-methyltransferase (EC 2.1.1.131), encoded by fnc:HMPREF0946_00417 or cbv:U729_252.
- Cobalt-precorrin 3 + S-Adenosyl-L-methionine ⇌ Cobalt-precorrin 4 + S-Adenosyl-homocysteine + H+ in the cytosol. precorrin-3B C17-methyltransferase (EC 2.1.1.131), encoded by fnc:HMPREF0946_00417 or cbv:U729_252.
- 2 S-Adenosyl-L-methionine + UroporphyrinogenIII ⇌ Precorrin 2 + 2 S-Adenosyl-homocysteine + H+ in the cytosol. Uroporphyrinogen Methyltransferase (EC 2.1.1.107), encoded by cbv:U729_144.
- S-Adenosyl-L-methionine + Precorrin 2 ⇌ Precorrin 3A + S-Adenosyl-homocysteine + H+ in the cytosol. S-Adenosyl-L-methionine:precorrin-4 C20-methyltransferase (EC 2.1.1.130), encoded by cbv:U729_255.
- S-Adenosyl-L-methionine + Cobalt-precorrin 2 ⇌ Cobalt-factor III + S-Adenosyl-homocysteine + H+ in the cytosol. S-adenosyl-L-methionine:cobalt-factor-II C20-methyltransferase (EC 2.1.1.151), encoded by cbv:U729_255.
- S-Adenosyl-L-methionine + Cobalt-precorrin 6B ⇌ Cobalt-precorrin 7 + S-Adenosyl-homocysteine + H+ in the cytosol. rxn07588 (EC 2.1.1.-, 2.1.1.132), encoded by mjh:JH146_1437 or mif:Metin_0155 or cbv:U729_256.
- Cobalt-precorrin 5B + S-Adenosyl-L-methionine ⇌ Cobalt-precorrin 6 + S-Adenosyl-homocysteine + H+ in the cytosol. S-Adenosyl-L-Methionine:Cobalt-Precorrin-5B (C1)-Methyltransferase (EC 2.1.1.195), encoded by fpr:FP2_02770 or fpa:FPR_29210 or pth:PTH_0951 or cbv:U729_258.
- S-Adenosyl-L-methionine + Cobalt-precorrin 7 ⇌ CO2 + S-Adenosyl-homocysteine + Cobalt-precorrin 8 in the cytosol. S-Adenosyl-L-Methionine:Precorrin-7 C15-Methyltransferase (C-12-Decarboxylating) (EC 2.1.1.196), encoded by cbv:U729_257.
- S-Adenosyl-L-methionine + Precorrin 4 ⇌ Precorrin 5 + S-Adenosyl-homocysteine + H+ in the cytosol. S-adenosyl-L-methionine:precorrin-4 C11 methyltransferase (EC 2.1.1.133), encoded by cbv:U729_254.
- S-Adenosyl-L-methionine + Cobalt-precorrin 4 ⇌ S-Adenosyl-homocysteine + Cobalt-precorrin 5 in the cytosol. Precorrin-4 C11-Methyltransferase (EC 2.1.1.133), encoded by cbv:U729_254.
- Cobalt-precorrin 5 + H2O ⇌ H+ + Acetaldehyde + Cobalt-precorrin 5B in the cytosol. Cobalt-Precorrin5A Hydrolase (EC 3.7.1.12), encoded by cbv:U729_253.
- Cobalt-precorrin 8 ⇌ H+ + Cobyrinate in the cytosol. precorrin-8X methylmutase (EC 5.4.1.2, 5.4.99.60), encoded by cbv:U729_259.
- Cobyrinate + 2 H2O + 2 ATP + 2 L-Glutamine ⇌ Cob(II)yrinate diamide + 2 ADP + 2 Phosphate + 2 L-Glutamate + 2 H+ in the cytosol. Cobyrinate:L-Glutamine Amido-Ligase (Adp-Forming) (EC 6.3.5.11), encoded by cbv:U729_260.
- Adenosyl cobyrinate diamide + 4 H2O + 4 ATP + 4 L-Glutamine ⇌ Adenosylcobyric acid + 4 ADP + 4 Phosphate + 4 L-Glutamate + 4 H+ in the cytosol. adenosylcobyric acid synthase (glutamine-hydrolysing) (EC 6.3.5.10), encoded by mfv:Mfer_0413 or cbv:U729_2762 or cbv:U729_238.
- tRNA-Glu + ATP + L-Glutamate ⇌ L-Glutamyl-tRNA-Glu + PPi + AMP + H+ in the cytosol. Glutamate--Trna Ligase (EC 6.1.1.17, 6.1.1.24), encoded by cbv:U729_1500.
- NADPH + H+ + L-Glutamyl-tRNA-Glu ⇌ NADP + L-Glutamate1-semialdehyde + tRNA-Glu in the cytosol. L-Glutamate-Semialdehyde: Nadp+ Oxidoreductase(L-Glutamyl-Trna(Glu)-Forming) (EC 1.2.1.70), encoded by cbv:U729_147.
- L-Glutamate1-semialdehyde ⇌ 5-Aminolevulinate in the cytosol. (S)-4-Amino-5-oxopentanoate 4,5-aminomutase (EC 5.4.3.8), encoded by cbv:U729_142.
- 2 5-Aminolevulinate → Porphobilinogen + 2 H2O + H+ in the cytosol. 5-Aminolevulinate hydro-lyase(adding 5-aminolevulinate and (EC 4.2.1.24), encoded by cbv:U729_143.
- H2O + 4 Porphobilinogen → 4 NH3 + Hydroxymethylbilane in the cytosol. (4-[2-carboxyethyl]-3-[carboxymethyl]pyrrol-2-yl)methyltransferase (hydrolysing) (EC 2.5.1.61, 4.3.1.8), encoded by cbv:U729_145.
- Hydroxymethylbilane ⇌ UroporphyrinogenIII + H2O in the cytosol. Hydroxymethylbilane hydro-lyase(cyclizing) (EC 4.2.1.75), encoded by cbv:U729_144.
- Hydrogenobyrinate + 2 H2O + 2 ATP + 2 L-Glutamine ⇌ Hydrogenobyrinate diamide + 2 ADP + 2 Phosphate + 2 L-Glutamate + 2 H+ in the cytosol. rxn06887 (EC 6.3.5.9), encoded by cbv:U729_260.
- (R)-1-Aminopropan-2-yl phosphate + ATP + Adenosylcobyric acid ⇌ Adenosyl cobinamide phosphate + ADP + Phosphate + H+ in the cytosol. Adenosylcobinamide-Phosphate Synthase (EC 6.3.1.10), encoded by cbv:U729_241.
- GTP + Adenosyl cobinamide ⇌ GDP + H+ + Adenosyl cobinamide phosphate in the cytosol. rxn04413 (EC 2.7.1.156), encoded by cbv:U729_245 or ctae:BGI42_11190.
- GTP + Adenosyl cobinamide phosphate ⇌ Adenosylcobinamide-GDP + PPi in the cytosol. Adenosyl cobinamide phosphate guanyltransferase (EC 2.7.7.62), encoded by cbv:U729_245 or ctae:BGI42_11190.
- Adenosylcobinamide-GDP + alpha-Ribazole ⇌ H+ + GMP + Calomide in the cytosol. Cobs (EC 2.7.8.26), encoded by cbv:U729_244.
- Cbl + ATP ⇌ Calomide + Triphosphate in the cytosol. Atp:Cob(I)Alamin Co-Beta-Adenosyltransferase (EC 2.5.1.17), encoded by tto:Thethe_02117 or cbv:U729_246 or cbv:U729_88 or fva:FV113G1_32200.
- Cobinamide + ATP ⇌ Triphosphate + Adenosyl cobinamide in the cytosol. ATP:cobinamide Cobeta-adenosyltransferase (EC 2.5.1.17), encoded by tto:Thethe_02117 or cbv:U729_246 or cbv:U729_88.
- Cob(I)yrinate diamide + ATP ⇌ Adenosyl cobyrinate diamide + Triphosphate in the cytosol. ATP:cob(I)yrinic acid-a,c-diamide Cobeta-adenosyltransferase (EC 2.5.1.17), encoded by tto:Thethe_02117 or cbv:U729_246 or cbv:U729_88.
- 1-Aminopropan-2-ol + ATP + Adenosylcobyric acid ⇌ Adenosyl cobinamide + ADP + Phosphate + H+ in the cytosol. adenosylcobyric acid:(R)-1-aminopropan-2-ol ligase (ADP-forming) (EC 6.3.1.10), encoded by cbv:U729_241.
- Adenosyl cobinamide + ATP ⇌ Adenosyl cobinamide phosphate + ADP + H+ in the cytosol. Adenosyl cobinamide kinase (EC 2.7.1.156), encoded by cbv:U729_245 or ctae:BGI42_11190.
- NADPH + 2 H+ + Cobalt-precorrin 6 ⇌ Cobalt-precorrin 6B + NADP in the cytosol. precorrin-6A reductase (EC 1.3.1.54), encoded by cbv:U729_251.
- NAD + Precorrin 2 ⇌ NADH + 2 H+ + Sirohydrochlorin in the cytosol. S-Adenosyl-L-methionine:uroporphyrin-III C-methyltransferase (EC 1.3.1.76), encoded by cbv:U729_146.
- Co2+ + Sirohydrochlorin ⇌ Cobalt-precorrin 2 + 2 H+ in the cytosol. Anaerobic Cobalt Chelatase (EC 4.99.1.3), encoded by kal:KALB_1452 or lgo:JCM16774_2166 or cbv:U729_141 or cbv:U729_261.
- Sirohydrochlorin + Fe2+ ⇌ Siroheme + 2 H+ in the cytosol. Sirohydrochlorin Ferrochelatase (EC 4.99.1.4), encoded by cbv:U729_146.
- 3 H+ + Precorrin 8 ⇌ Hydrogenobyrinate in the cytosol. Precorrin 8X 11,12-methylmutase (EC 5.4.1.2, 5.4.99.61), encoded by cbv:U729_259.
- Mg + Protoporphyrin + H2O + ATP ⇌ Mg-protoporphyrin IX + ADP + Phosphate + 3 H+ in the cytosol. Magnesium-protoporphyrin IX chelatase (EC 6.6.1.1), encoded by mten:GWK48_04115 or tid:Thein_1998.
- 4 Fe2+ + O2 + 4 H+ ⇌ 4 fe3 + 2 H2O in the cytosol. Ferroxidase, Iron Ii:Oxygen Oxidoreductase (EC 1.16.3.1), encoded by plh:VT85_11230 or cdf:CD630_28650.
- CoproporphyrinogenIII + 2 S-Adenosyl-L-methionine ⇌ ProtoporphyrinogenIX + 2 5'-Deoxyadenosine + 2 CO2 + 2 L-Methionine in the cytosol. Coproporphyrinogen-Iii:S-Adenosyl-L-Methionine Oxidoreductase(Decarboxylating) (EC 1.3.98.3, 1.3.99.22), encoded by dae:Dtox_3377 or cbv:U729_50 or csr:Cspa_c09160.
- L-Threonine phosphate + H+ → CO2 + (R)-1-Aminopropan-2-yl phosphate in the cytosol. L-threonine-O-3-phosphate carboxy-lyase (EC 4.1.1.81), encoded by cbv:U729_1939 or cce:Ccel_1287.
- Dimethylbenzimidazole + Nicotinate ribonucleotide ⇌ H+ + Niacin + alpha-Ribazole 5'-phosphate in the cytosol. CobT (EC 2.4.2.21), encoded by cbv:U729_247 or bpsa:BBU_1201.
- alpha-Ribazole 5'-phosphate + H2O → alpha-Ribazole + Phosphate in the cytosol. alpha-ribazole 5-phosphate phosphatase (EC 3.1.3.73), encoded by thep:DYI95_010310 or cbv:U729_242.
- NADP + Precorrin 6B ⇌ Precorrin 6A + NADPH + H+ in the cytosol. precorrin-6Y:NADP+ oxidoreductase (EC 1.3.1.54), encoded by cbv:U729_251.

Genes: kal:KALB_1452, lgo:JCM16774_2166, cbv:U729_141, cbv:U729_261, mfv:Mfer_0413, cbv:U729_2762, cbv:U729_238, mvc:MSVAZ_0811, ome:OLMES_2673, pdu:PDUR_02490, mez:Mtc_0921, kur:ASO14_2310, mpl:Mpal_0643, dti:Desti_0268, paeb:NCGM1900_6103, ctc:CTC_00734, cbv:U729_1500, thep:DYI95_010310, cbv:U729_242, fnc:HMPREF0946_00417, cbv:U729_252, cbv:U729_241, cbv:U729_144, mten:GWK48_04115, tid:Thein_1998, tto:Thethe_02117, cbv:U729_246, cbv:U729_88, fva:FV113G1_32200, plh:VT85_11230, cdf:CD630_28650, cbv:U729_142, cbv:U729_255, dae:Dtox_3377, cbv:U729_50, csr:Cspa_c09160, mjh:JH146_1437, mif:Metin_0155, cbv:U729_256, cbv:U729_244, cbv:U729_147, fpr:FP2_02770, fpa:FPR_29210, pth:PTH_0951, cbv:U729_258, cbv:U729_1939, cce:Ccel_1287, cbv:U729_245, ctae:BGI42_11190, cbv:U729_247, bpsa:BBU_1201, cbv:U729_257, cbv:U729_260, cbv:U729_143, cbv:U729_145, cbv:U729_259, cbv:U729_146, cbv:U729_253, cbv:U729_254, cbv:U729_251